Citrate cycle (TCA cycle) in Brevibacillus brevis (strain 47 / JCM 6285 / NBRC 100599)
Subsystem of Path2Models BMID000000140678, a genome-scale metabolic model of Brevibacillus brevis (strain 47 / JCM 6285 / NBRC 100599). It holds 26 reactions and 48 genes.
The model assigns no subsystems; reactions are grouped by the KEGG pathway of their KEGG reaction, so a group may be only a fragment of its pathway. Arrows are two-way because the pipeline did not curate directions.

1. oxalosuccinate carboxy-lyase (2-oxoglutarate-forming) (MNXR5404_i), EC 1.1.1.41, 1.1.1.42, 4.1.1.-
   H(+) + oxalatosuccinate(3-) ⇌ CO(2) + 2-oxoglutarate  (intracellular)
   Genes: BBR47_13900 or MetaCyc_GHYS_5822_MONOMER or MetaCyc_GHYS_1502_MONOMER
   KEGG R00268

2. 2-oxoglutarate:ferredoxin oxidoreductase (decarboxylating) (MNXR3972_i), EC 1.2.7.3
   2 H(+) + CO(2) + 2 reduced ferredoxin + succinyl-CoA(5-) ⇌ CoA + 2 oxidized ferredoxin + 2-oxoglutarate  (intracellular)
   Genes: BBR47_33890 or BBR47_33900 or BBR47_23680 or BBR47_27590 or BBR47_32950 or BBR47_51550
   KEGG R01197

3. Isocitrate:NAD+ oxidoreductase (decarboxylating) (MNXR31728_i), EC 1.1.1.286, 1.1.1.41
   NAD(+) + isocitrate(3-) ⇌ NADH(2-) + CO(2) + 2-oxoglutarate  (intracellular)
   Genes: BBR47_13900
   KEGG R00709

4. R00621 (MNXR59171_i), EC 1.2.4.2
   2 H(+) + 2-oxoglutarate + Thiamine diphosphate ⇌ CO(2) + 3-Carboxy-1-hydroxypropyl-ThPP  (intracellular)
   Genes: BBR47_23680 or BBR47_27590 or BBR47_32950 or BBR47_33890 or BBR47_33900 or BBR47_51550
   KEGG R00621

5. R03316 (MNXR59473_i), EC 1.2.4.2
   [Dihydrolipoyllysine-residue succinyltransferase] S-succinyldihydrolipoyllysine + Thiamine diphosphate ⇌ 3-Carboxy-1-hydroxypropyl-ThPP + Enzyme N6-(lipoyl)lysine  (intracellular)
   Genes: BBR47_23680 or BBR47_27590 or BBR47_32950 or BBR47_33890 or BBR47_33900 or BBR47_51550
   KEGG R03316

6. R03270 (MNXR59470_i), EC 1.2.4.1
   H(+) + [Dihydrolipoyllysine-residue acetyltransferase] S-acetyldihydrolipoyllysine + Thiamine diphosphate ⇌ 2-Hydroxyethyl-ThPP + Enzyme N6-(lipoyl)lysine  (intracellular)
   Genes: BBR47_27560 or BBR47_27570 or BBR47_32970 or BBR47_32980 or BBR47_51570 or BBR47_51580 or BBR47_23680 or BBR47_27580 or BBR47_27590 or BBR47_32950 or BBR47_32960 or BBR47_51550 or BBR47_51560
   KEGG R03270

7. pyruvate:thiamin diphosphate acetaldehydetransferase (decarboxylating) (MNXR59103_i), EC 1.2.4.1, 2.2.1.6, 4.1.1.1
   H(+) + H(+) + pyruvate + Thiamine diphosphate ⇌ CO(2) + 2-Hydroxyethyl-ThPP  (intracellular)
   Genes: BBR47_27560 or BBR47_27570 or BBR47_32970 or BBR47_32980 or BBR47_51570 or BBR47_51580 or BBR47_16180 or BBR47_16190 or BBR47_23680 or BBR47_27580 or BBR47_27590 or BBR47_32950 or BBR47_32960 or BBR47_51550 or BBR47_51560 or MetaCyc_GHYS_2381_MONOMER or MetaCyc_GHYS_3428_MONOMER or MetaCyc_GHYS_3429_MONOMER
   KEGG R00014

8. ATP:oxaloacetate carboxy-lyase (transphosphorylating;phosphoenolpyruvate-forming) (MNXR4383_i), EC 4.1.1.49
   CO(2) + ADP + phosphoenolpyruvate ⇌ ATP + oxaloacetate  (intracellular)
   Genes: BBR47_48590 or MetaCyc_GHYS_5019_MONOMER
   KEGG R00341

9. acetyl-CoA:oxaloacetate C-acetyltransferase (thioester-hydrolysing) (MNXR1298_i), EC 2.3.3.1, 2.3.3.3, 4.1.3.7
   H2O + acetyl-CoA(4-) + oxaloacetate ⇌ H(+) + CoA + citrate  (intracellular)
   Genes: BBR47_04310 or BBR47_13890 or MetaCyc_GHYS_499_MONOMER or MetaCyc_GHYS_1501_MONOMER
   KEGG R00351

10. citrate hydro-lyase (cis-aconitate-forming) (MNXR443_i), EC 4.2.1.3, 4.2.1.4
   H2O + cis-aconitate(3-) ⇌ citrate  (intracellular)
   Genes: BBR47_41960 or MetaCyc_GHYS_4352_MONOMER
   KEGG R01325

11. acetyl-CoA:oxaloacetate C-acetyltransferase [(pro-S)-carboxymethyl-forming, ADP-phosphorylating] (MNXR389_i), EC 2.3.3.8, 4.1.3.6
   CoA + citrate + ATP ⇌ acetyl-CoA(4-) + oxaloacetate + ADP + phosphate  (intracellular)
   Genes: BBR47_04310 or BBR47_13890
   KEGG R00352

12. acetyl-CoA:enzyme N6-(dihydrolipoyl)lysine S-acetyltransferase (MNXR15075_i), EC 2.3.1.12
   dihydrolipoylprotein + acetyl-CoA(4-) ⇌ CoA + [Dihydrolipoyllysine-residue acetyltransferase] S-acetyldihydrolipoyllysine  (intracellular)
   Genes: BBR47_27580 or BBR47_32960 or BBR47_51560 or BBR47_23680 or BBR47_27560 or BBR47_27570 or BBR47_27590 or BBR47_32950 or BBR47_32970 or BBR47_32980 or BBR47_51550 or BBR47_51570 or BBR47_51580
   KEGG R02569

13. pyruvate:ferredoxin 2-oxidoreductase (CoA-acetylating) (MNXR56605_i), EC 1.2.7.-, 1.2.7.1
   H(+) + CO(2) + reduced ferredoxin + acetyl-CoA(4-) ⇌ CoA + oxidized ferredoxin + pyruvate  (intracellular)
   Genes: BBR47_23680 or BBR47_27560 or BBR47_27570 or BBR47_27580 or BBR47_27590 or BBR47_32950 or BBR47_32960 or BBR47_32970 or BBR47_32980 or BBR47_51550 or BBR47_51560 or BBR47_51570 or BBR47_51580
   KEGG R01196

14. Pyruvate:carbon-dioxide ligase (ADP-forming) (MNXR4112_i), EC 6.4.1.1
   pyruvate + ATP + bicarbonate ⇌ H(+) + oxaloacetate + ADP + phosphate  (intracellular)
   Genes: BBR47_40960 or MetaCyc_GHYS_4234_MONOMER
   KEGG R00344

15. (S)-malate:NAD+ oxidoreductase (MNXR3464_i), EC 1.1.1.299, 1.1.1.37, 1.1.1.38
   H(+) + NADH(2-) + oxaloacetate ⇌ NAD(+) + (S)-malate  (intracellular)
   Genes: BBR47_13910 or BBR47_56130 or MetaCyc_GHYS_1503_MONOMER
   KEGG R00342

16. (S)-malate hydro-lyase (fumarate-forming) (MNXR2338_i), EC 4.2.1.2
   H2O + fumarate(2-) ⇌ (S)-malate  (intracellular)
   Genes: BBR47_21570 or BBR47_56800 or MetaCyc_GHYS_2280_MONOMER or MetaCyc_GHYS_5853_MONOMER
   KEGG R01082

17. enzyme N6-(dihydrolipoyl)lysine:NAD+ oxidoreductase (MNXR60456_i), EC 1.8.1.4
   H(+) + NADH(2-) + Enzyme N6-(lipoyl)lysine ⇌ dihydrolipoylprotein + NAD(+)  (intracellular)
   Genes: BBR47_23680 or BBR47_27590 or BBR47_32950 or BBR47_51550 or BBR47_33890 or BBR47_33900 or BBR47_23690 or BBR47_23700 or BBR47_23710 or BBR47_27560 or BBR47_27570 or BBR47_27580 or BBR47_32960 or BBR47_32970 or BBR47_32980 or BBR47_51560 or BBR47_51570 or BBR47_51580
   KEGG R07618

18. succinyl-CoA:enzyme N6-(dihydrolipoyl)lysine S-succinyltransferase (MNXR15076_i), EC 2.3.1.61
   dihydrolipoylprotein + succinyl-CoA(5-) ⇌ CoA + [Dihydrolipoyllysine-residue succinyltransferase] S-succinyldihydrolipoyllysine  (intracellular)
   Genes: BBR47_23680 or BBR47_27590 or BBR47_32950 or BBR47_33890 or BBR47_33900 or BBR47_51550
   KEGG R02570

19. GTP:oxaloacetate carboxy-lyase (adding GTP;phosphoenolpyruvate-forming) (MNXR55831_i), EC 4.1.1.32
   H(+) + oxaloacetate + GTP ⇌ CO(2) + GDP(2-) + phosphoenolpyruvate  (intracellular)
   Genes: BBR47_48590
   KEGG R00431

20. ITP:oxaloacetate carboxy-lyase (adding ITP; phosphoenolpyruvate-forming) (MNXR57656_i), EC 4.1.1.32, 4.1.1.49
   H(+) + CO(2) + phosphoenolpyruvate + IDP ⇌ ITP(3-) + oxaloacetate  (intracellular)
   Genes: BBR47_48590
   KEGG R00726

21. Succinate:CoA ligase (IDP-forming) (MNXR59181_i), EC 6.2.1.4
   H(+) + phosphate + IDP + succinyl-CoA(5-) ⇌ CoA + succinate(2-) + ITP(3-)  (intracellular)
   Genes: BBR47_34940 or BBR47_34950
   KEGG R00727

22. Succinate:CoA ligase (ADP-forming) (MNXR4958_i), EC 6.2.1.4, 6.2.1.5
   ADP + phosphate + succinyl-CoA(5-) ⇌ CoA + succinate(2-) + ATP  (intracellular)
   Genes: BBR47_34940 or BBR47_34950
   KEGG R00405

23. Succinate:CoA ligase (GDP-forming) (MNXR55927_i), EC 6.2.1.4
   H(+) + CoA + succinate(2-) + GTP ⇌ GDP(2-) + phosphate + succinyl-CoA(5-)  (intracellular)
   Genes: BBR47_34940 or BBR47_34950
   KEGG R00432

24. Succinate:ubiquinone oxidoreductase (MNXR35686_i), EC 1.3.5.1
   succinate(2-) + Ubiquinone ⇌ Ubiquinol + fumarate(2-)  (intracellular)
   Genes: BBR47_16830 or BBR47_16840 or BBR47_16850
   KEGG R02164

25. Isocitrate:NADP+ oxidoreductase (MNXR35657_i), EC 1.1.1.42
   H(+) + oxalatosuccinate(3-) + NADPH ⇌ NADP(+) + isocitrate(3-)  (intracellular)
   Genes: BBR47_13900
   KEGG R01899

26. isocitrate hydro-lyase (cis-aconitate-forming) (MNXR30609_i), EC 4.2.1.3
   H2O + cis-aconitate(3-) ⇌ isocitrate(3-)  (intracellular)
   Genes: BBR47_41960
   KEGG R01900